One subsystem of Gut microbiome atlas model msp_1578c, a genome-scale metabolic model of Bacteroides oleiciplenus (metagenomic species pangenome msp_1578c): 14 reactions.
The model file names no subsystems; reactions are grouped by the subsystem or pathway that their identifiers have in BiGG, VMH, KEGG or MetaCyc, so a group may be only a fragment of its pathway.

reaction | equation | compartment | EC | gene rule | PMID
UDPglucose 4-epimerase | UDP-glucose ⇌ UDP-galactose | cytosol | 5.1.3.2 | - | -
UDPglucose:alpha-D-galactose-1-phosphate uridylyltransferase | UDP-glucose + D-Galactose 1-phosphate ⇌ UDP-galactose + Glucose-1-phosphate | cytosol | 2.7.7.12 | - | -
Galactosylglycerol galactohydrolase | H2O + Galactosylglycerol → Glycerol + Galactose | cytosol | 3.2.1.22 | - | -
D-Galactose:oxygen 6-oxidoreductase | H2O + O2 + Galactose → H2O2 + H+ + D-Galactonate | cytosol | 1.1.3.9 | - | -
1-alpha-D-Galactosyl-myo-inositol galactohydrolase | H2O + Galactinol → Galactose + L-Inositol | cytosol | 3.2.1.22 | - | -
Epimelibiose galactohydrolase | H2O + Epimelibiose → Galactose + D-Mannose | cytosol | 3.2.1.22 | - | -
Melibiitol galactohydrolase | H2O + Melibiitol → Galactose + Sorbitol | cytosol | 3.2.1.22 | - | -
ATP:D-tagatose-6-phosphate 1-phosphotransferase | ATP + D-Tagatose 6-phosphate → ADP + D-Tagatose 1,6-biphosphate | cytosol | 2.7.1.11, 2.7.1.144, 2.7.1.145, 2.7.1.56 | - | -
a-galactosidase (stachyose) | H2O + Stachyose → Galactose + Melitose | cytosol | 3.2.1.22 | - | -
Raffinose galactohydrolase | H2O + Melitose → Sucrose + Galactose | cytosol | 3.2.1.22 | - | -
alpha-D-Glucoside glucohydrolase | H2O + Sucrose → D-Glucose + D-Fructose | cytosol | 3.2.1.20, 3.2.1.26, 3.2.1.48 | - | -
rxn03838 | H2O + Manninotriose → Galactose + Melibiose | cytosol | 3.2.1.22 | - | -
alpha-D-Glucoside glucohydrolase | H2O + Melibiose → D-Glucose + Galactose | cytosol | 3.2.1.20, 3.2.1.22 | - | -
Protein-N(pai)-phosphohistidine:D-Galactosamine | H+ + D-Chondrosamine + Protein N-pros-phosphohistidine → D-Galactosamine 6-phosphate + Protein histidine | cytosol | 2.7.1.69 | - | -

Subsystem: Galactose metabolism